One subsystem of Path2Models BMID000000140966, a genome-scale metabolic model of Chloroflexus aurantiacus (strain ATCC 29366 / DSM 635 / J-10-fl): 16 reactions and 9 genes.
The model assigns no subsystems; reactions are grouped by the KEGG pathway of their KEGG reaction, so a group may be only a fragment of its pathway. Arrows are two-way because the pipeline did not curate directions.

- all-trans-beta-carotene <=> gamma-carotene in the intracellular. carotenoid beta-end group lyase (decyclizing) (EC 5.5.1.19), encoded by Caur_1819. KEGG R03824.
- lycopene <=> gamma-carotene in the intracellular. carotenoid beta-end group lyase (decyclizing) (EC 5.5.1.19), encoded by Caur_1819. KEGG R05341.
- delta-carotene <=> alpha-carotene in the intracellular. carotenoid beta-end group lyase (decyclizing) (EC 5.5.1.-, 5.5.1.19), encoded by Caur_1819. KEGG R06962.
- 2 Geranylgeranyl diphosphate <=> diphosphate(3-) + (1R,2R,3R)-prephytoene diphosphate in the intracellular. Geranylgeranyl-diphosphate:geranylgeranyl-diphosphate geranylgeranyltransferase (EC 2.5.1.32, 2.5.1.99), encoded by Caur_2684. KEGG R02065.
- diphosphate(3-) + 15-cis-phytoene <=> (1R,2R,3R)-prephytoene diphosphate in the intracellular. prephytoene diphosphate:geranylgeranyl-diphosphate geranylgeranyltransferase (EC 2.5.1.32), encoded by Caur_2684. KEGG R04218.
- diphosphate(3-) + all-trans-phytoene <=> (1R,2R,3R)-prephytoene diphosphate in the intracellular. prephytoene diphosphate:geranylgeranyl-diphosphate geranylgeranyltransferase (EC 2.5.1.32, 2.5.1.99), encoded by Caur_2684 or MetaCyc_GIXU_2730_MONOMER. KEGG R07270.
- 2 Farnesyl diphosphate <=> diphosphate(3-) + presqualene diphosphate in the intracellular. farnesyl-diphosphate:farnesyl-diphosphate farnesyltransferase (EC 2.5.1.-, 2.5.1.103, 2.5.1.21, 2.5.1.96), encoded by MetaCyc_GIXU_2730_MONOMER. KEGG R00702.
- beta-zeacarotene <=> 7,8-Dihydro-beta-carotene in the intracellular. carotenoid beta-end group lyase (decyclizing) (EC 5.5.1.19), encoded by Caur_1819. KEGG R07856.
- neurosporene <=> beta-zeacarotene in the intracellular. carotenoid beta-end group lyase (decyclizing) (EC 5.5.1.-, 5.5.1.19), encoded by Caur_1819. KEGG R04801.
- all-trans-zeta-carotene + AH2 <=> all-trans-phytofluene + an oxidized electron acceptor in the intracellular. 15-cis-phytoene:acceptor oxidoreductase (EC 1.3.5.5, 1.3.99.-, 1.3.99.28, 1.3.99.29, 1.3.99.30, 1.3.99.31), encoded by Caur_2352 or Caur_1413 or Caur_2422. KEGG R04787.
- all-trans-phytofluene + AH2 <=> all-trans-phytoene + an oxidized electron acceptor in the intracellular. 15-cis-phytoene:plastoquinone oxidoreductase (EC 1.3.5.5), encoded by Caur_2352. KEGG R04786.
- 15-cis-phytoene + an oxidized electron acceptor <=> all-trans-phytofluene + AH2 in the intracellular. 15-cis-phytoene:acceptor oxidoreductase (EC 1.3.99.-, 1.3.99.28, 1.3.99.29, 1.3.99.30, 1.3.99.31), encoded by Caur_1413 or Caur_2422 or MetaCyc_GIXU_1434_MONOMER or MetaCyc_GIXU_2449_MONOMER or MetaCyc_GIXU_2461_MONOMER. KEGG R09692.
- 2 H2O + lycopene + an oxidized electron acceptor <=> AH2 + dioxygen + neurosporene in the intracellular. Neurosporene, hydrogen-donor:oxygen oxidoreductase (EC 1.3.5.6, 1.3.99.26, 1.3.99.30, 1.3.99.31), encoded by Caur_1413 or Caur_2422. KEGG R04800.
- 2 H2O + an oxidized electron acceptor + neurosporene <=> all-trans-zeta-carotene + AH2 + dioxygen in the intracellular. zeta-Carotene, hydrogen-donor:oxygen oxidoreductase (EC 1.3.5.6, 1.3.99.26, 1.3.99.28, 1.3.99.30, 1.3.99.31), encoded by Caur_1413 or Caur_2422. KEGG R04798.
- 15-cis-phytoene + Plastoquinone <=> 15,9'-di-cis-phytofluene + Plastoquinol in the intracellular. 15-cis-phytoene:plastoquinone oxidoreductase (EC 1.3.5.5), encoded by Caur_2352. KEGG R09653.
- 9,9',15-tri-cis-zeta-carotene + Plastoquinol <=> 15,9'-di-cis-phytofluene + Plastoquinone in the intracellular. 15,9'-dicis-phytofluene:plastoquinone oxidoreductase (EC 1.3.5.5), encoded by Caur_2352. KEGG R09654.

Genes: Caur_1819, Caur_2352, Caur_1413, Caur_2422, Caur_2684, MetaCyc_GIXU_2730_MONOMER, MetaCyc_GIXU_1434_MONOMER, MetaCyc_GIXU_2449_MONOMER, MetaCyc_GIXU_2461_MONOMER

Subsystem: Carotenoid biosynthesis